Organism: Homo sapiens
Category: Metabolic

Reactions and transport
1. NADH + Dihydroxyacetone phosphate + Hydrogen Ion => NAD + Glycerol 3-phosphate; enzyme: Glycerol-3-phosphate dehydrogenase [NAD(+)], cytoplasmic (GPD1)
2. Decanoyl-CoA + Glycerol 3-phosphate => Coenzyme A + LPA(10:0/0:0); enzyme: Glycerol-3-phosphate acyltransferase 1, mitochondrial (GPAM)
3. Tridecanoyl-CoA + LPA(10:0/0:0) => Coenzyme A + PA(10:0/13:0); enzyme: 1-acyl-sn-glycerol-3-phosphate acyltransferase alpha (AGPAT1)
4. Water + PA(10:0/13:0) => DG(10:0/13:0/0:0) + Phosphate; enzyme: Phosphatidate phosphatase LPIN1 (LPIN1)
5. DG(10:0/13:0/0:0) + Isododecanoyl-CoA => Coenzyme A + TG(10:0/13:0/i-12:0); enzyme: Diacylglycerol O-acyltransferase 1 (DGAT1)

Linked pathways
Glycolysis via Dihydroxyacetone phosphate

Proteins
Glycerol-3-phosphate acyltransferase 1, mitochondrial (GPAM, Q9HCL2); Glycerol-3-phosphate dehydrogenase [NAD(+)], cytoplasmic (GPD1, P21695); 1-acyl-sn-glycerol-3-phosphate acyltransferase alpha (AGPAT1, Q99943); Diacylglycerol O-acyltransferase 1 (DGAT1, O75907); Phosphatidate phosphatase LPIN1 (LPIN1, Q14693)

Metabolites
Coenzyme A; DG(10:0/13:0/0:0); Decanoyl-CoA; Dihydroxyacetone phosphate; Glycerol 3-phosphate; Hydrogen Ion; Isododecanoyl-CoA; LPA(10:0/0:0); NAD; NADH; PA(10:0/13:0); Phosphate; TG(10:0/13:0/i-12:0); Tridecanoyl-CoA; Water

Description
A triglyceride (TG, triacylglycerol, TAG, or triacylglyceride) is an ester derived from glycerol and three fatty acids. Triglycerides are the main constituents of body fat in humans and other animals, as well as vegetable fat. They are also present in the blood to enable the bidirectional transference of adipose fat and blood glucose from the liver, and are a major component of human skin oils. (Wikipedia) De novo biosynthesis of triglycerides is also known as the phosphatidic acid pathway, and it is mainly associated with the liver and adipose tissue. All membrane-localized enzymes are coloured dark green in the image. First, dihydroxyacetone phosphate (or glycerone phosphate) from glycolysis is used by the cytosolic enzyme glycerol-3-phosphate dehydrogenase [NAD(+)] to synthesize sn-glycerol 3-phosphate. Second, the mitochondrial outer membrane enzyme glycerol-3-phosphate acyltransferase esterifies an acyl-group to the sn-1 position of sn-glycerol 3-phosphate to form 1-acyl-sn-glycerol 3-phosphate (lysophosphatidic acid or LPA). The next three steps are localized to the endoplasmic reticulum membrane. The enzyme 1-acyl-sn-glycerol-3-phosphate acyltransferase converts LPA into phosphatidic acid (1,2-diacyl-sn-glycerol 3-phosphate) by esterifying an acyl-group to the sn-2 position of the glycerol backbone. Next, magnesium-dependent phosphatidate phosphatase catalyzes the conversion of phosphatidic acid into diacylglycerol. Last, the enzyme diacylglycerol O-acyltransferase synthesizes triacylglycerol from diacylglycerol and a fatty acyl-CoA.

References
PMID 18238778, PMID 21873652, PMID 16214399, PMID 8944226, PMID 24549054, PMID 7772607, PMID 14702039, PMID 17974005

Pathway: De Novo Triacylglycerol Biosynthesis TG(10:0/13:0/i-12:0) (SMP0031740, PW032639)